One subsystem of AGORA 1.03 Brevibacterium linens BL2, a genome-scale metabolic model of Brevibacterium linens BL2: 7 reactions and 11 genes.

1. N-acetylglutamate synthase, EC 2.3.1.1
   Acetyl-CoA + L-glutamate(1-) => N-acetyl-L-glutamate(2-) + CoA + H+  (cytosol)
   Genes: 321955.3.peg.2544 or 321955.3.peg.3768

2. Acetylornithine deacetylase, reversible
   N(2)-acetyl-L-ornithine + H2O <=> acetate + Ornithine  (cytosol)
   Genes: (g.878.peg.633 or g.878.peg.605 or g.878.peg.727) or g.878.peg.612

3. ornithine carbamoyltransferase, EC 2.1.3.3
   Carbamoyl phosphate + Ornithine <=> L-citrulline + H+ + phosphate  (cytosol)
   Genes: g.878.peg.3003

4. Ornithine Decarboxylase, EC 4.1.1.17
   H+ + Ornithine => CO2 + Putrescine  (cytosol)
   Genes: g.878.peg.1983 or g.878.peg.1973

5. Spermidine Synthase, EC 2.5.1.16
   S-Adenosylmethioninamine + Putrescine => 5-Methylthioadenosine + H+ + Spermidine  (cytosol)
   Genes: g.878.peg.578

6. N-acetyl-g-glutamyl-phosphate reductase, EC 1.2.1.38
   2-acetamido-5-oxopentanoate + NADP+ + phosphate <=> N-acetyl-L-gamma-glutamyl phosphate(3-) + H+ + NADPH  (cytosol)
   Genes: 321955.3.peg.3767

7. L-Glutamate 5-Semialdehyde Dehydratase (Spontaneous)
   L-Glutamate 5-semialdehyde => 1-Pyrroline-5-carboxylate + H2O + H+  (cytosol)
   Genes: unknown gene

Genes: 321955.3.peg.2544, 321955.3.peg.3768, g.878.peg.633, g.878.peg.605, g.878.peg.727, g.878.peg.612, 321955.3.peg.3767, g.878.peg.3003, g.878.peg.1983, g.878.peg.1973, g.878.peg.578

Subsystem: Urea cycle